PWY3O-1743 in an organism or community that the file does not name
Subsystem of filtered-Reactions.tbl (DriesClose/Validation-PaRMMoSaHN), a genome-scale metabolic model of an organism or community that the file does not name. It holds 3 reactions and 2 genes.

- ATP + D-Mannose => H+ + ADP + D-mannose-6-phosphate in the cytosol. ATP:D-mannose 6-phosphotransferase (EC 2.7.1.7), encoded by MAHDIM_11645.
- D-mannose-6-phosphate <=> D-fructose-6-phosphate in the cytosol. D-mannose-6-phosphate aldose-ketose-isomerase (EC 5.3.1.8), encoded by MAHDIM_04595.
- D-mannose-6-phosphate <=> 6-O-phosphonato-beta-D-fructofuranose in the cytosol. D-mannose-6-phosphate aldose-ketose-isomerase (EC 5.3.1.8), encoded by MAHDIM_04595.